A KEGG organism pathway
Organism: Kribbella soli (Prokaryotes > Bacteria > Actinomycetota > Kribbella) (part 3 of 6)
Genes are placed on KEGG's reference pathway by orthology. The organism may not use every step.

[Reaction sequence 46 (genes listed for only part of it)]
2) D-Glucono-1,5-lactone 6-phosphate <=> 6-Phospho-D-gluconate. D-Glucono-1,5-lactone 6-phosphate + H2O <=> 6-Phospho-D-gluconate (R02035, EC 3.1.1.31). Catalysed by 6-phosphogluconolactonase: pgl (OG809_29860); 6-phosphogluconolactonase: OG809_06920.
3) 6-Phospho-D-gluconate <=> D-Ribulose 5-phosphate. 6-Phospho-D-gluconate + NADP+ <=> D-Ribulose 5-phosphate + CO2 + NADPH + H+ (R01528, EC 1.1.1.44). Catalysed by 6-phosphogluconate dehydrogenase: gnd (OG809_11555), gndA (OG809_21210). Alternatively: 6-Phospho-D-gluconate + NAD+ <=> D-Ribulose 5-phosphate + CO2 + NADH + H+ (R10221, EC 1.1.1.343). Catalysed by 6-phosphogluconate dehydrogenase: gnd, gndA.
4) D-Ribulose 5-phosphate <=> D-Xylulose 5-phosphate. Reaction R01529 (rpe), as in step 4 of reaction sequence 23.
5) From the product of step 3: D-Ribulose 5-phosphate <=> D-Ribose 5-phosphate. Reaction R01056 (OG809_23575), as in step 5 of reaction sequence 23.
6) D-Ribose 5-phosphate + D-Xylulose 5-phosphate <=> Sedoheptulose 7-phosphate + D-Glyceraldehyde 3-phosphate. Reaction R01641. No gene is listed for this step.
7) Sedoheptulose 7-phosphate + D-Glyceraldehyde 3-phosphate <=> D-Erythrose 4-phosphate + D-Fructose 6-phosphate. Reaction R08575 (tal), as in step 2 of reaction sequence 23.
8) D-Erythrose 4-phosphate + D-Xylulose 5-phosphate <=> D-Fructose 6-phosphate + D-Glyceraldehyde 3-phosphate. Reaction R01067. No gene is listed for this step.
9) D-Fructose 6-phosphate <=> alpha-D-Glucose 6-phosphate. Reaction R13199. No gene is listed for this step.
10) alpha-D-Glucose 6-phosphate <=> beta-D-Glucose 6-phosphate. Reaction R02739. No gene is listed for this step.

[Reaction sequence 47]
1) 5-Amino-6-(1-D-ribitylamino)uracil <=> 5-Amino-5-(4-hydroxybenzyl)-6-(D-ribitylimino)-5,6-dihydrouracil. 5-Amino-6-(1-D-ribitylamino)uracil + L-Tyrosine + S-Adenosyl-L-methionine <=> 5-Amino-5-(4-hydroxybenzyl)-6-(D-ribitylimino)-5,6-dihydrouracil + Iminoglycine + L-Methionine + 5'-Deoxyadenosine (R12161, EC 2.5.1.147). Catalysed by FO synthase: OG809_08315.
2) 5-Amino-5-(4-hydroxybenzyl)-6-(D-ribitylimino)-5,6-dihydrouracil <=> 7,8-Didemethyl-8-hydroxy-5-deazariboflavin. 5-Amino-5-(4-hydroxybenzyl)-6-(D-ribitylimino)-5,6-dihydrouracil + S-Adenosyl-L-methionine <=> 7,8-Didemethyl-8-hydroxy-5-deazariboflavin + Ammonia + L-Methionine + 5'-Deoxyadenosine (R12162, EC 4.3.1.32). Catalysed by FO synthase: OG809_08315.
3) New starting compound: (2S)-2-Phospholactate <=> (2S)-Lactyl-2-diphospho-5'-guanosine. (2S)-2-Phospholactate + GTP <=> (2S)-Lactyl-2-diphospho-5'-guanosine + Diphosphate (R09397, EC 2.7.7.68). Catalysed by 2-phospho-L-lactate/phosphoenolpyruvate guanylyltransferase: cofC (OG809_40175).
4) (2S)-Lactyl-2-diphospho-5'-guanosine + 7,8-Didemethyl-8-hydroxy-5-deazariboflavin <=> Coenzyme F420-0. 7,8-Didemethyl-8-hydroxy-5-deazariboflavin + (2S)-Lactyl-2-diphospho-5'-guanosine <=> Coenzyme F420-0 + GMP (R09398, EC 2.7.8.28). Catalysed by LPPG:FO 2-phospho-L-lactate transferase: cofD (OG809_19285).
5) Coenzyme F420-0 <=> Coenzyme F420-1. Coenzyme F420-0 + GTP + L-Glutamate <=> Coenzyme F420-1 + GDP + Orthophosphate (R09399, EC 6.3.2.31). Catalysed by dehydro coenzyme F420 reductase / coenzyme F420-0:L-glutamate ligase / coenzyme F420-1:gamma-L-glutamate ligase: OG809_19280.
6) Coenzyme F420-1 <=> Coenzyme F420. Coenzyme F420-1 + GTP + L-Glutamate <=> Coenzyme F420 + GDP + Orthophosphate (R09400, EC 6.3.2.34). Catalysed by dehydro coenzyme F420 reductase / coenzyme F420-0:L-glutamate ligase / coenzyme F420-1:gamma-L-glutamate ligase: OG809_19280.

[Reaction sequence 48 (genes listed for only part of it)]
1) L-Glutamyl-tRNA(Glu) <=> (S)-4-Amino-5-oxopentanoate. Reaction R04109. No gene is listed for this step.
2) (S)-4-Amino-5-oxopentanoate <=> 5-Aminolevulinate. Reaction R02272. No gene is listed for this step.
3) 5-Aminolevulinate <=> Porphobilinogen. 2 5-Aminolevulinate <=> Porphobilinogen + 2 H2O (R00036, EC 4.2.1.24). Catalysed by porphobilinogen synthase: hemB (OG809_07620).
4) Porphobilinogen <=> Hydroxymethylbilane. 4 Porphobilinogen + H2O <=> Hydroxymethylbilane + 4 Ammonia (R00084, EC 2.5.1.61). Catalysed by hydroxymethylbilane synthase: hemC (OG809_07630).
5) Hydroxymethylbilane <=> Uroporphyrinogen III. Hydroxymethylbilane <=> Uroporphyrinogen III + H2O (R03165, EC 4.2.1.75). Catalysed by uroporphyrinogen-III synthase: OG809_18795.
6) Uroporphyrinogen III <=> Precorrin 2. 2 S-Adenosyl-L-methionine + Uroporphyrinogen III <=> 2 S-Adenosyl-L-homocysteine + Precorrin 2 (R03194, EC 2.1.1.107). Catalysed by uroporphyrin-III C-methyltransferase / precorrin-2 dehydrogenase / sirohydrochlorin ferrochelatase: cobA (OG809_29795).
7) Precorrin 2 <=> Sirohydrochlorin. Precorrin 2 + NAD+ <=> Sirohydrochlorin + NADH + H+ (R03947, EC 1.3.1.76). Catalysed by uroporphyrin-III C-methyltransferase / precorrin-2 dehydrogenase / sirohydrochlorin ferrochelatase: cobA.
8) Sirohydrochlorin <=> Siroheme. Siroheme + 2 H+ <=> Fe2+ + Sirohydrochlorin (R02864, EC 4.99.1.4). Catalysed by uroporphyrin-III C-methyltransferase / precorrin-2 dehydrogenase / sirohydrochlorin ferrochelatase: cobA.

[Reaction sequence 49 (genes listed for only part of it)]
1) AMP <=> IMP. Reaction R00181. No gene is listed for this step.
2) IMP <=> Inosine. IMP + H2O <=> Inosine + Orthophosphate (R01126, EC 3.1.3.5). Catalysed by 5'-nucleotidase: OG809_03770, OG809_16425, OG809_35510; 5'-nucleotidase: OG809_00415; 5'/3'-nucleotidase: surE (OG809_28675).
3) From the substrate of step 1: AMP <=> Adenosine. AMP + H2O <=> Adenosine + Orthophosphate (R00183, EC 3.1.3.5). Catalysed by 5'-nucleotidase: OG809_03770, OG809_16425, OG809_35510; 5'-nucleotidase: OG809_00415; 5'/3'-nucleotidase: surE.
4) Adenosine <=> Inosine. Adenosine + H2O <=> Inosine + Ammonia (R01560, EC 3.5.4.4). Catalysed by adenosine deaminase: OG809_06505; purine-nucleoside/S-methyl-5'-thioadenosine phosphorylase / adenosine deaminase: pgeF (OG809_27510).
5) Inosine <=> Hypoxanthine. Inosine + Orthophosphate <=> Hypoxanthine + alpha-D-Ribose 1-phosphate (R01863, EC 2.4.2.1). Catalysed by purine-nucleoside phosphorylase: deoD (OG809_01585); purine-nucleoside/S-methyl-5'-thioadenosine phosphorylase / adenosine deaminase: pgeF.
6) Hypoxanthine <=> Xanthine. Hypoxanthine + NAD+ + H2O <=> Xanthine + NADH + H+ (R01768, EC 1.17.1.4). Catalysed by xanthine dehydrogenase large subunit: xdhB (OG809_13295); xanthine dehydrogenase YagT iron-sulfur-binding subunit: OG809_07345.
7) Xanthine <=> Urate. Xanthine + NAD+ + H2O <=> Urate + NADH + H+ (R02103, EC 1.17.1.4). Catalysed by xanthine dehydrogenase large subunit: xdhB; xanthine dehydrogenase YagT iron-sulfur-binding subunit: OG809_07345.

[Reaction sequence 50 (genes listed for only part of it)]
1) L-Glutamate <=> L-Glutamyl-tRNA(Glu). Reaction R05578. No gene is listed for this step.
2) L-Glutamyl-tRNA(Glu) <=> (S)-4-Amino-5-oxopentanoate. Reaction R04109. No gene is listed for this step.
3) (S)-4-Amino-5-oxopentanoate <=> 5-Aminolevulinate. Reaction R02272. No gene is listed for this step.
4) 5-Aminolevulinate <=> Porphobilinogen. Reaction R00036 (hemB), as in step 3 of reaction sequence 48.
5) Porphobilinogen <=> Hydroxymethylbilane. Reaction R00084 (hemC), as in step 4 of reaction sequence 48.
6) Hydroxymethylbilane <=> Uroporphyrinogen III. Reaction R03165 (OG809_18795), as in step 5 of reaction sequence 48.
7) Uroporphyrinogen III <=> Coproporphyrinogen III. Uroporphyrinogen III <=> Coproporphyrinogen III + 4 CO2 (R03197, EC 4.1.1.37). Catalysed by uroporphyrinogen decarboxylase: hemE (OG809_29335).
8) Coproporphyrinogen III <=> Protoporphyrinogen IX. Reaction R03220 or R06895. No gene is listed for this step.
9) Protoporphyrinogen IX <=> Protoporphyrin. Protoporphyrinogen IX + 3 Oxygen <=> Protoporphyrin + 3 Hydrogen peroxide (R03222, EC 1.3.3.4). Catalysed by protoporphyrinogen/coproporphyrinogen III oxidase: hemG (OG809_29345).
10) Protoporphyrin <=> Heme. Reaction R00310. No gene is listed for this step.

[Reaction sequence 51 (genes listed for only part of it)]
1) Xanthine <=> Urate. Reaction R02103 (xdhB, OG809_07345), as in step 7 of reaction sequence 49.
2) Urate <=> 5-Hydroxyisourate. Urate + Oxygen + H2O <=> 5-Hydroxyisourate + Hydrogen peroxide (R02106, EC 1.7.3.3). Catalysed by urate oxidase: pucL (OG809_13265).
3) 5-Hydroxyisourate <=> 5-Hydroxy-2-oxo-4-ureido-2,5-dihydro-1H-imidazole-5-carboxylate. 5-Hydroxyisourate + H2O <=> 5-Hydroxy-2-oxo-4-ureido-2,5-dihydro-1H-imidazole-5-carboxylate (R06601, EC 3.5.2.17). Catalysed by 5-hydroxyisourate hydrolase: uraH (OG809_13260).
4) 5-Hydroxy-2-oxo-4-ureido-2,5-dihydro-1H-imidazole-5-carboxylate <=> (S)-Allantoin. 5-Hydroxy-2-oxo-4-ureido-2,5-dihydro-1H-imidazole-5-carboxylate <=> (S)-Allantoin + CO2 (R06604, EC 4.1.1.97). Catalysed by 2-oxo-4-hydroxy-4-carboxy-5-ureidoimidazoline decarboxylase: uraD (OG809_13255).
5) (S)-Allantoin <=> Allantoate. (S)-Allantoin + H2O <=> Allantoate (R02425, EC 3.5.2.5). Catalysed by allantoinase: allB (OG809_13335).
6) Allantoate <=> Urea. Reaction R02422. No gene is listed for this step.

[Reaction sequence 52 (genes listed for only part of it)]
1) D-Glucose 1-phosphate <=> ADP-glucose. ATP + D-Glucose 1-phosphate <=> Diphosphate + ADP-glucose (R00948, EC 2.7.7.27). Catalysed by glucose-1-phosphate adenylyltransferase: glgC (OG809_02145).
2) ADP-glucose <=> Amylose. Reaction R02421. No gene is listed for this step.
3) Amylose <=> Starch (R02110, EC 2.4.1.18). Catalysed by 1,4-alpha-glucan branching enzyme: glgB (OG809_40770).
4) Starch <=> Maltodextrin. Starch + n H2O <=> (n+1) Maltodextrin (R11261, EC 3.2.1.68). Catalysed by isoamylase: glgX (OG809_15375), glgX (OG809_40640).
5) Maltodextrin <=> 1-alpha-D-[(1->4)-alpha-D-Glucosyl](n-1)-alpha-D-glucopyranoside (R01824, EC 5.4.99.15). Catalysed by (1->4)-alpha-D-glucan 1-alpha-D-glucosylmutase: treY (OG809_15380).
6) 1-alpha-D-[(1->4)-alpha-D-Glucosyl](n-1)-alpha-D-glucopyranoside <=> alpha,alpha-Trehalose. 1-alpha-D-[(1->4)-alpha-D-Glucosyl](n-1)-alpha-D-glucopyranoside + H2O <=> alpha,alpha-Trehalose + Maltodextrin (R11256, EC 3.2.1.141). Catalysed by maltooligosyltrehalose trehalohydrolase: treZ (OG809_15385).

[Reaction sequence 53 (genes listed for only part of it)]
1) Phenylacetic acid <=> Phenylacetyl-CoA. ATP + Phenylacetic acid + CoA <=> AMP + Diphosphate + Phenylacetyl-CoA (R02539, EC 6.2.1.30). Catalysed by phenylacetate-CoA ligase: paaF (OG809_10120).
2) Phenylacetyl-CoA <=> 2-(1,2-Epoxy-1,2-dihydrophenyl)acetyl-CoA. Phenylacetyl-CoA + Oxygen + NADPH + H+ <=> 2-(1,2-Epoxy-1,2-dihydrophenyl)acetyl-CoA + H2O + NADP+ (R09838, EC 1.14.13.149). Catalysed by ring-1,2-phenylacetyl-CoA epoxidase subunit PaaA: paaA (OG809_27840); ring-1,2-phenylacetyl-CoA epoxidase subunit PaaB: paaB (OG809_27845); ring-1,2-phenylacetyl-CoA epoxidase subunit PaaC: paaC (OG809_27850); ring-1,2-phenylacetyl-CoA epoxidase subunit PaaD: paaJ (OG809_27855); ring-1,2-phenylacetyl-CoA epoxidase subunit PaaE: paaK (OG809_27860).
3) 2-(1,2-Epoxy-1,2-dihydrophenyl)acetyl-CoA <=> 2-Oxepin-2(3H)-ylideneacetyl-CoA. Reaction R09837. No gene is listed for this step.
4) 2-Oxepin-2(3H)-ylideneacetyl-CoA <=> 3-Oxo-5,6-dehydrosuberyl-CoA semialdehyde. Reaction R09836. No gene is listed for this step.
5) 3-Oxo-5,6-dehydrosuberyl-CoA semialdehyde <=> 3-Oxo-5,6-dehydrosuberyl-CoA. Reaction R09820. No gene is listed for this step.
6) 3-Oxo-5,6-dehydrosuberyl-CoA <=> 5-Carboxy-2-pentenoyl-CoA. Reaction R09839. No gene is listed for this step.
7) 5-Carboxy-2-pentenoyl-CoA <=> (3S)-3-Hydroxyadipyl-CoA. 5-Carboxy-2-pentenoyl-CoA + H2O <=> (3S)-3-Hydroxyadipyl-CoA (R06942, EC 4.2.1.17). Catalysed by enoyl-CoA hydratase: OG809_40620; 3-hydroxyacyl-CoA dehydrogenase / enoyl-CoA hydratase / 3-hydroxybutyryl-CoA epimerase: OG809_29640.
8) (3S)-3-Hydroxyadipyl-CoA <=> 3-Oxoadipyl-CoA. (3S)-3-Hydroxyadipyl-CoA + NAD+ <=> 3-Oxoadipyl-CoA + NADH + H+ (R06941, EC 1.1.1.157, 1.1.1.35). Catalysed by 3-hydroxybutyryl-CoA dehydrogenase: OG809_41045; 3-hydroxyacyl-CoA dehydrogenase / enoyl-CoA hydratase / 3-hydroxybutyryl-CoA epimerase: OG809_29640.
9) 3-Oxoadipyl-CoA <=> Succinyl-CoA. Succinyl-CoA + Acetyl-CoA <=> CoA + 3-Oxoadipyl-CoA (R00829, EC 2.3.1.16). Catalysed by acetyl-CoA acyltransferase: OG809_29295.

[Reaction sequence 54 (genes listed for only part of it)]
1) Chorismate <=> Anthranilate. Reaction R00985 or R00986. No gene is listed for this step.
2) Anthranilate <=> N-(5-Phospho-D-ribosyl)anthranilate. N-(5-Phospho-D-ribosyl)anthranilate + Diphosphate <=> Anthranilate + 5-Phospho-alpha-D-ribose 1-diphosphate (R01073, EC 2.4.2.18). Catalysed by anthranilate phosphoribosyltransferase: trpD (OG809_12795), trpD (OG809_26875).
3) N-(5-Phospho-D-ribosyl)anthranilate <=> 1-(2-Carboxyphenylamino)-1-deoxy-D-ribulose 5-phosphate (R03509, EC 5.3.1.24). Catalysed by phosphoribosyl isomerase A: priA.
4) 1-(2-Carboxyphenylamino)-1-deoxy-D-ribulose 5-phosphate <=> Indoleglycerol phosphate. 1-(2-Carboxyphenylamino)-1-deoxy-D-ribulose 5-phosphate <=> Indoleglycerol phosphate + CO2 + H2O (R03508, EC 4.1.1.48). Catalysed by indole-3-glycerol phosphate synthase: trpC (OG809_28370).
5) Indoleglycerol phosphate <=> L-Tryptophan. L-Serine + Indoleglycerol phosphate <=> L-Tryptophan + D-Glyceraldehyde 3-phosphate + H2O (R02722, EC 4.2.1.20). Catalysed by tryptophan synthase alpha chain: trpA (OG809_28380); tryptophan synthase beta chain: trpB (OG809_28375); tryptophan synthase beta chain: OG809_06515.

[Reaction sequence 55 (genes listed for only part of it)]
1) Uracil <=> 5,6-Dihydrouracil. Reaction R00978 or R00977. No gene is listed for this step.
2) 5,6-Dihydrouracil <=> 3-Ureidopropionate. 5,6-Dihydrouracil + H2O <=> 3-Ureidopropionate (R02269, EC 3.5.2.2). Catalysed by dihydropyrimidinase: hydA (OG809_20370).
3) 3-Ureidopropionate <=> beta-Alanine. 3-Ureidopropionate + H2O <=> beta-Alanine + CO2 + Ammonia (R00905, EC 3.5.1.6). Catalysed by beta-ureidopropionase: OG809_20365; beta-ureidopropionase / N-carbamoyl-L-amino-acid hydrolase: OG809_09650.
4) New starting compound: Thymine <=> (R)-5,6-Dihydrothymine. Reaction R01415 or R11026. No gene is listed for this step.
5) (R)-5,6-Dihydrothymine <=> (R)-3-Ureidoisobutyrate. (R)-5,6-Dihydrothymine + H2O <=> (R)-3-Ureidoisobutyrate (R03055, EC 3.5.2.2). Catalysed by dihydropyrimidinase: hydA.
6) (R)-3-Ureidoisobutyrate <=> (R)-3-Amino-2-methylpropanoate. (R)-3-Ureidoisobutyrate + H2O <=> (R)-3-Amino-2-methylpropanoate + CO2 + Ammonia (R04666, EC 3.5.1.6). Catalysed by beta-ureidopropionase: OG809_20365; beta-ureidopropionase / N-carbamoyl-L-amino-acid hydrolase: OG809_09650.

[Reaction sequence 56 (genes listed for only part of it)]
1) IMP <=> Xanthosine 5'-phosphate. Reaction R01130. No gene is listed for this step.
2) Xanthosine 5'-phosphate <=> GMP. ATP + Xanthosine 5'-phosphate + Ammonia <=> AMP + Diphosphate + GMP (R01230, EC 6.3.5.2). Catalysed by GMP synthase (glutamine-hydrolysing): guaA (OG809_05590). Alternatively: ATP + Xanthosine 5'-phosphate + L-Glutamine + H2O <=> AMP + Diphosphate + GMP + L-Glutamate (R01231, EC 6.3.5.2). Catalysed by GMP synthase (glutamine-hydrolysing): guaA.
3) GMP <=> GDP. ATP + GMP <=> ADP + GDP (R00332, EC 2.7.4.8). Catalysed by guanylate kinase: gmk (OG809_37130).
4) GDP <=> GTP. ATP + GDP <=> ADP + GTP (R00330, EC 2.7.4.6). Catalysed by nucleoside-diphosphate kinase: ndk.

[Reaction sequence 57]
1) GMP <=> Guanosine. GMP + H2O <=> Guanosine + Orthophosphate (R01227, EC 3.1.3.5). Catalysed by 5'-nucleotidase: OG809_03770, OG809_16425, OG809_35510; 5'-nucleotidase: OG809_00415; 5'/3'-nucleotidase: surE.
2) Guanosine <=> Guanine. Guanosine + Orthophosphate <=> Guanine + alpha-D-Ribose 1-phosphate (R02147, EC 2.4.2.1). Catalysed by purine-nucleoside phosphorylase: deoD; purine-nucleoside/S-methyl-5'-thioadenosine phosphorylase / adenosine deaminase: pgeF.
3) Guanine <=> Xanthine. Guanine + H2O <=> Xanthine + Ammonia (R01676, EC 3.5.4.3). Catalysed by guanine deaminase: guaD (OG809_13285).
4) Xanthine <=> Urate. Reaction R02103 (xdhB, OG809_07345), as in step 7 of reaction sequence 49.

[Reaction sequence 58 (genes listed for only part of it)]
1) L-Glutamate + L-Cysteine <=> gamma-L-Glutamyl-L-cysteine. Reaction R00894 (OG809_00525, OG809_19075, OG809_22395), as in step 1 of reaction sequence 30.
2) New starting compound: L-Histidine <=> Hercynine. L-Histidine + 3 S-Adenosyl-L-methionine + H+ <=> Hercynine + 3 S-Adenosyl-L-homocysteine (R01169, EC 2.1.1.44). Catalysed by L-histidine Nalpha-methyltransferase: egtD (OG809_00510).
3) gamma-L-Glutamyl-L-cysteine + Hercynine <=> gamma-L-Glutamyl-S-(hercyn-2-yl)-L-cysteine S-oxide. Hercynine + gamma-L-Glutamyl-L-cysteine + Oxygen <=> gamma-L-Glutamyl-S-(hercyn-2-yl)-L-cysteine S-oxide + H2O (R11013, EC 1.14.99.50). Catalysed by gamma-glutamyl hercynylcysteine S-oxide synthase: egtB (OG809_00520).
4) gamma-L-Glutamyl-S-(hercyn-2-yl)-L-cysteine S-oxide <=> S-(Hercyn-2-yl)-L-cysteine S-oxide. gamma-L-Glutamyl-S-(hercyn-2-yl)-L-cysteine S-oxide + H2O <=> S-(Hercyn-2-yl)-L-cysteine S-oxide + L-Glutamate (R11021, EC 3.5.1.118). Catalysed by gamma-glutamyl hercynylcysteine S-oxide hydrolase: egtC (OG809_00515).
5) S-(Hercyn-2-yl)-L-cysteine S-oxide <=> Ergothioneine. Reaction R11023. No gene is listed for this step.

[Reaction sequence 59 (genes listed for only part of it)]
1) Phosphoenolpyruvate <=> (2R)-O-Phospho-3-sulfolactate. (2R)-O-Phospho-3-sulfolactate <=> Sulfite + Phosphoenolpyruvate (R07476, EC 4.4.1.19). Catalysed by phosphosulfolactate synthase: OG809_35020.
2) (2R)-O-Phospho-3-sulfolactate <=> (2R)-3-Sulfolactate. (2R)-O-Phospho-3-sulfolactate + H2O <=> (2R)-3-Sulfolactate + Orthophosphate (R05789, EC 3.1.3.71). Catalysed by 2-phosphosulfolactate phosphatase: OG809_09335.
3) (2R)-3-Sulfolactate <=> 3-Sulfopyruvate. (2R)-3-Sulfolactate + NAD+ <=> 3-Sulfopyruvate + NADH + H+ (R07136, EC 1.1.1.37). Catalysed by malate dehydrogenase: OG809_18025.
4) 3-Sulfopyruvate <=> Sulfoacetaldehyde. Reaction R05774. No gene is listed for this step.
5) Sulfoacetaldehyde <=> Coenzyme M. Reaction R09153. No gene is listed for this step.

[Reaction sequence 60 (genes listed for only part of it)]
1) L-Methionine <=> S-Adenosyl-L-methionine. Orthophosphate + Diphosphate + S-Adenosyl-L-methionine <=> ATP + L-Methionine + H2O (R00177, EC 2.5.1.6). Catalysed by S-adenosylmethionine synthetase: metK (OG809_37105).
2) S-Adenosyl-L-methionine <=> S-Adenosyl-L-homocysteine. Reaction R04858. No gene is listed for this step.
3) S-Adenosyl-L-homocysteine <=> L-Homocysteine. S-Adenosyl-L-homocysteine + H2O <=> Adenosine + L-Homocysteine (R00192, EC 3.13.2.1). Catalysed by adenosylhomocysteinase: ahcY (OG809_19360).
4) L-Serine + L-Homocysteine <=> L-Cystathionine. Reaction R01290 (OG809_03235), as in step 1 of reaction sequence 29.

[Reaction sequence 61 (genes listed for only part of it)]
1) D-Glucuronate <=> D-Fructuronate (R01482, EC 5.3.1.12). Catalysed by glucuronate isomerase: uxaC (OG809_26585).
2) D-Fructuronate <=> D-Mannonate. Reaction R02454. No gene is listed for this step.
3) D-Mannonate <=> 2-Dehydro-3-deoxy-D-gluconate. D-Mannonate <=> 2-Dehydro-3-deoxy-D-gluconate + H2O (R05606, EC 4.2.1.8). Catalysed by mannonate dehydratase: OG809_32010.
4) 2-Dehydro-3-deoxy-D-gluconate <=> 2-Dehydro-3-deoxy-6-phospho-D-gluconate. Reaction R01541. No gene is listed for this step.
5) 2-Dehydro-3-deoxy-6-phospho-D-gluconate <=> Pyruvate + D-Glyceraldehyde 3-phosphate. 2-Dehydro-3-deoxy-6-phospho-D-gluconate <=> D-Glyceraldehyde 3-phosphate + Pyruvate (R05605, EC 4.1.2.14). Catalysed by 2-dehydro-3-deoxyphosphogluconate aldolase / (4S)-4-hydroxy-2-oxoglutarate aldolase: OG809_01210, OG809_06435.

[Reaction sequence 62 (genes listed for only part of it)]
1) L-Histidine <=> Urocanate. L-Histidine <=> Urocanate + Ammonia (R01168, EC 4.3.1.3). Catalysed by histidine ammonia-lyase: hutH (OG809_09680), OG809_09700.
2) Urocanate <=> 4-Imidazolone-5-propanoate. 4-Imidazolone-5-propanoate <=> Urocanate + H2O (R02914, EC 4.2.1.49). Catalysed by urocanate hydratase: OG809_09675.
3) 4-Imidazolone-5-propanoate <=> N-Formimino-L-glutamate. 4-Imidazolone-5-propanoate + H2O <=> N-Formimino-L-glutamate (R02288, EC 3.5.2.7). Catalysed by imidazolonepropionase: hutI (OG809_09640).
4) N-Formimino-L-glutamate <=> N-Formyl-L-glutamate. Reaction R02286. No gene is listed for this step.
5) N-Formyl-L-glutamate <=> L-Glutamate. Reaction R00525. No gene is listed for this step.

[Reaction sequence 63 (genes listed for only part of it)]
1) L-Valine <=> 3-Methyl-2-oxobutanoic acid. Reaction R01214 (OG809_01305, OG809_26520, OG809_30365, OG809_40370), as in step 5 of reaction sequence 42.
2) 3-Methyl-2-oxobutanoic acid <=> 2-Dehydropantoate. Reaction R01226. No gene is listed for this step.
3) 2-Dehydropantoate <=> (R)-Pantoate. Reaction R02472. No gene is listed for this step.
4) New starting compound: L-Aspartate <=> beta-Alanine. L-Aspartate <=> beta-Alanine + CO2 (R00489, EC 4.1.1.11, 4.1.1.15). Catalysed by aspartate 1-decarboxylase: OG809_17610; glutamate decarboxylase: OG809_22815.
5) (R)-Pantoate + beta-Alanine <=> Pantothenate. ATP + (R)-Pantoate + beta-Alanine <=> AMP + Diphosphate + Pantothenate (R02473, EC 6.3.2.1). Catalysed by pantoate--beta-alanine ligase: panC (OG809_08030).

[Reaction sequence 64]
1) Propanoyl-CoA <=> (S)-Methylmalonyl-CoA. ATP + Propanoyl-CoA + HCO3- <=> ADP + Orthophosphate + (S)-Methylmalonyl-CoA (R01859, EC 6.4.1.3). Catalysed by acetyl-CoA/propionyl-CoA/long-chain acyl-CoA carboxylase, biotin carboxylase, biotin carboxyl carrier protein: OG809_18675; acetyl-CoA/propionyl-CoA carboxylase carboxyl transferase subunit: OG809_25600; propionyl-CoA/long-chain acyl-CoA carboxylase carboxyl transferase subunit: OG809_18900; acyl-CoA carboxylase epsilon subunit: OG809_18895.
2) (S)-Methylmalonyl-CoA <=> (R)-Methylmalonyl-CoA. (R)-Methylmalonyl-CoA <=> (S)-Methylmalonyl-CoA (R02765, EC 5.1.99.1). Catalysed by methylmalonyl-CoA/ethylmalonyl-CoA epimerase: OG809_31335, mce (OG809_40915).
3) (R)-Methylmalonyl-CoA <=> Succinyl-CoA (R00833, EC 5.4.99.2). Catalysed by methylmalonyl-CoA mutase, N-terminal domain: OG809_18330.

[Reaction sequence 65 (genes listed for only part of it)]
1) Glycine + NAD+ <=> ADP-5-ethyl-4-methylthiazole-2-carboxylate. Reaction R12026. No gene is listed for this step.
2) ADP-5-ethyl-4-methylthiazole-2-carboxylate <=> 2-(2-Carboxy-4-methylthiazol-5-yl)ethyl phosphate. Reaction R10711. No gene is listed for this step.
3) New starting compound: Aminoimidazole ribotide <=> 4-Amino-2-methyl-5-(phosphooxymethyl)pyrimidine. Aminoimidazole ribotide + S-Adenosyl-L-methionine <=> 4-Amino-2-methyl-5-(phosphooxymethyl)pyrimidine + 5'-Deoxyadenosine + L-Methionine + Formate + CO (R03472, EC 4.1.99.17). Catalysed by phosphomethylpyrimidine synthase: thiC (OG809_16340).
4) 4-Amino-2-methyl-5-(phosphooxymethyl)pyrimidine <=> 4-Amino-5-hydroxymethyl-2-methylpyrimidine diphosphate. ATP + 4-Amino-2-methyl-5-(phosphooxymethyl)pyrimidine <=> ADP + 4-Amino-5-hydroxymethyl-2-methylpyrimidine diphosphate (R04509, EC 2.7.4.7). Catalysed by hydroxymethylpyrimidine/phosphomethylpyrimidine kinase: thiD (OG809_40030).
5) 4-Amino-5-hydroxymethyl-2-methylpyrimidine diphosphate + 2-(2-Carboxy-4-methylthiazol-5-yl)ethyl phosphate <=> Thiamin monophosphate. 4-Amino-5-hydroxymethyl-2-methylpyrimidine diphosphate + 2-(2-Carboxy-4-methylthiazol-5-yl)ethyl phosphate <=> Thiamin monophosphate + Diphosphate + CO2 (R10712, EC 2.5.1.3). Catalysed by thiamine-phosphate pyrophosphorylase: thiE (OG809_27310).
6) Thiamin monophosphate <=> Thiamin diphosphate. Reaction R00617. No gene is listed for this step.

[Reaction sequence 66 (genes listed for only part of it)]
1) 5-(2-Hydroxyethyl)-4-methylthiazole <=> 4-Methyl-5-(2-phosphooxyethyl)thiazole. Reaction R04448. No gene is listed for this step.
2) New starting compound: 4-Amino-5-hydroxymethyl-2-methylpyrimidine <=> 4-Amino-2-methyl-5-(phosphooxymethyl)pyrimidine. ATP + 4-Amino-5-hydroxymethyl-2-methylpyrimidine <=> ADP + 4-Amino-2-methyl-5-(phosphooxymethyl)pyrimidine (R03471, EC 2.7.1.49). Catalysed by hydroxymethylpyrimidine/phosphomethylpyrimidine kinase: thiD.
3) 4-Amino-2-methyl-5-(phosphooxymethyl)pyrimidine <=> 4-Amino-5-hydroxymethyl-2-methylpyrimidine diphosphate. Reaction R04509 (thiD), as in step 4 of reaction sequence 65.
4) 4-Amino-5-hydroxymethyl-2-methylpyrimidine diphosphate + 4-Methyl-5-(2-phosphooxyethyl)thiazole <=> Thiamin monophosphate. 4-Amino-5-hydroxymethyl-2-methylpyrimidine diphosphate + 4-Methyl-5-(2-phosphooxyethyl)thiazole <=> Diphosphate + Thiamin monophosphate (R03223, EC 2.5.1.3). Catalysed by thiamine-phosphate pyrophosphorylase: thiE.

[Reaction sequence 67]
1) Starch <=> D-Glucose 1-phosphate. Starch + Orthophosphate <=> Amylose + D-Glucose 1-phosphate (R02111, EC 2.4.1.1). Catalysed by glycogen phosphorylase: glgP (OG809_40695); 4-alpha-glucanotransferase: malQ (OG809_23515).
2) D-Glucose 1-phosphate <=> D-Glucose 6-phosphate (R08639, EC 5.4.2.2). Catalysed by phosphoglucomutase: pgm (OG809_38540).

[Further reactions]
Acetoacetyl-[acp] <=> (3R)-3-Hydroxybutanoyl-[acyl-carrier protein]. (3R)-3-Hydroxybutanoyl-[acyl-carrier protein] + NADP+ <=> Acetoacetyl-[acp] + NADPH + H+ (R04533, EC 1.1.1.100). Catalysed by 3-oxoacyl-[acyl-carrier protein] reductase: OG809_01050, OG809_04655, OG809_09950, OG809_13355, OG809_14480, OG809_21185, fabG (OG809_23465), OG809_28800, OG809_29400, fabG (OG809_29435), OG809_30310, OG809_30555, OG809_30615, OG809_34710, OG809_37900.
But-2-enoyl-[acyl-carrier protein] <=> Butyryl-[acp]. Butyryl-[acp] + NAD+ <=> But-2-enoyl-[acyl-carrier protein] + NADH + H+ (R04429, EC 1.3.1.9). Catalysed by enoyl-[acyl-carrier protein] reductase / trans-2-enoyl-CoA reductase (NAD+): fabV (OG809_41295).
Butyryl-[acp] + Malonyl-[acyl-carrier protein] <=> 3-Oxohexanoyl-[acp]. Butyryl-[acp] + Malonyl-[acyl-carrier protein] <=> 3-Oxohexanoyl-[acp] + CO2 + Acyl-carrier protein (R04952, EC 2.3.1.179). Catalysed by 3-oxoacyl-[acyl-carrier-protein] synthase II: OG809_05930, OG809_05945, fabF.
3-Oxohexanoyl-[acp] <=> (3R)-3-Hydroxyhexanoyl-[acyl-carrier protein]. (3R)-3-Hydroxyhexanoyl-[acyl-carrier protein] + NADP+ <=> 3-Oxohexanoyl-[acp] + NADPH + H+ (R04953, EC 1.1.1.100). Catalysed by 3-oxoacyl-[acyl-carrier protein] reductase: OG809_01050, OG809_04655, OG809_09950, OG809_13355, OG809_14480, OG809_21185, fabG, OG809_28800, OG809_29400, OG809_30310, OG809_30555, OG809_30615, OG809_34710, OG809_37900.
trans-Hex-2-enoyl-[acp] <=> Hexanoyl-[acp]. Hexanoyl-[acp] + NAD+ <=> trans-Hex-2-enoyl-[acp] + NADH + H+ (R04955, EC 1.3.1.9). Catalysed by enoyl-[acyl-carrier protein] reductase / trans-2-enoyl-CoA reductase (NAD+): fabV.
Hexanoyl-[acp] + Malonyl-[acyl-carrier protein] <=> 3-Oxooctanoyl-[acp]. Hexanoyl-[acp] + Malonyl-[acyl-carrier protein] <=> 3-Oxooctanoyl-[acp] + CO2 + Acyl-carrier protein (R04957, EC 2.3.1.179). Catalysed by 3-oxoacyl-[acyl-carrier-protein] synthase II: OG809_05930, OG809_05945, fabF.
3-Oxooctanoyl-[acp] <=> (3R)-3-Hydroxyoctanoyl-[acyl-carrier protein]. (3R)-3-Hydroxyoctanoyl-[acyl-carrier protein] + NADP+ <=> 3-Oxooctanoyl-[acp] + NADPH + H+ (R04536, EC 1.1.1.100). Catalysed by 3-oxoacyl-[acyl-carrier protein] reductase: OG809_01050, OG809_04655, OG809_09950, OG809_13355, OG809_14480, OG809_21185, fabG, OG809_28800, OG809_29400, OG809_30310, OG809_30555, OG809_30615, OG809_34710, OG809_37900.
trans-Oct-2-enoyl-[acp] <=> Octanoyl-[acp]. Octanoyl-[acp] + NAD+ <=> trans-Oct-2-enoyl-[acp] + NADH + H+ (R04958, EC 1.3.1.9). Catalysed by enoyl-[acyl-carrier protein] reductase / trans-2-enoyl-CoA reductase (NAD+): fabV.
Octanoyl-[acp] + Malonyl-[acyl-carrier protein] <=> 3-Oxodecanoyl-[acp]. Octanoyl-[acp] + Malonyl-[acyl-carrier protein] <=> 3-Oxodecanoyl-[acp] + CO2 + Acyl-carrier protein (R04960, EC 2.3.1.179). Catalysed by 3-oxoacyl-[acyl-carrier-protein] synthase II: OG809_05930, OG809_05945, fabF.
3-Oxodecanoyl-[acp] <=> (3R)-3-Hydroxydecanoyl-[acyl-carrier protein]. (3R)-3-Hydroxydecanoyl-[acyl-carrier protein] + NADP+ <=> 3-Oxodecanoyl-[acp] + NADPH (R04534, EC 1.1.1.100). Catalysed by 3-oxoacyl-[acyl-carrier protein] reductase: OG809_01050, OG809_04655, OG809_09950, OG809_13355, OG809_14480, OG809_21185, fabG, OG809_28800, OG809_29400, OG809_30310, OG809_30555, OG809_30615, OG809_34710, OG809_37900.
trans-Dec-2-enoyl-[acp] <=> Decanoyl-[acp]. Decanoyl-[acp] + NAD+ <=> trans-Dec-2-enoyl-[acp] + NADH + H+ (R04961, EC 1.3.1.9). Catalysed by enoyl-[acyl-carrier protein] reductase / trans-2-enoyl-CoA reductase (NAD+): fabV.
Decanoyl-[acp] + Malonyl-[acyl-carrier protein] <=> 3-Oxododecanoyl-[acp]. Decanoyl-[acp] + Malonyl-[acyl-carrier protein] <=> 3-Oxododecanoyl-[acp] + CO2 + Acyl-carrier protein (R04963, EC 2.3.1.179). Catalysed by 3-oxoacyl-[acyl-carrier-protein] synthase II: OG809_05930, OG809_05945, fabF.
3-Oxododecanoyl-[acp] <=> (3R)-3-Hydroxydodecanoyl-[acyl-carrier protein]. (3R)-3-Hydroxydodecanoyl-[acyl-carrier protein] + NADP+ <=> 3-Oxododecanoyl-[acp] + NADPH + H+ (R04964, EC 1.1.1.100). Catalysed by 3-oxoacyl-[acyl-carrier protein] reductase: OG809_01050, OG809_04655, OG809_09950, OG809_13355, OG809_14480, OG809_21185, fabG, OG809_28800, OG809_29400, OG809_30310, OG809_30555, OG809_30615, OG809_34710, OG809_37900.
trans-Dodec-2-enoyl-[acp] <=> Dodecanoyl-[acyl-carrier protein]. Dodecanoyl-[acyl-carrier protein] + NAD+ <=> trans-Dodec-2-enoyl-[acp] + NADH + H+ (R04724, EC 1.3.1.9). Catalysed by enoyl-[acyl-carrier protein] reductase / trans-2-enoyl-CoA reductase (NAD+): fabV.
Dodecanoyl-[acyl-carrier protein] + Malonyl-[acyl-carrier protein] <=> 3-Oxotetradecanoyl-[acp]. Dodecanoyl-[acyl-carrier protein] + Malonyl-[acyl-carrier protein] <=> 3-Oxotetradecanoyl-[acp] + CO2 + Acyl-carrier protein (R04726, EC 2.3.1.179). Catalysed by 3-oxoacyl-[acyl-carrier-protein] synthase II: OG809_05930, OG809_05945, fabF.
3-Oxotetradecanoyl-[acp] <=> (3R)-3-Hydroxytetradecanoyl-[acyl-carrier protein]. (3R)-3-Hydroxytetradecanoyl-[acyl-carrier protein] + NADP+ <=> 3-Oxotetradecanoyl-[acp] + NADPH + H+ (R04566, EC 1.1.1.100). Catalysed by 3-oxoacyl-[acyl-carrier protein] reductase: OG809_01050, OG809_04655, OG809_09950, OG809_13355, OG809_14480, OG809_21185, fabG, OG809_28800, OG809_29400, OG809_30310, OG809_30555, OG809_30615, OG809_34710, OG809_37900.
trans-Tetradec-2-enoyl-[acp] <=> Tetradecanoyl-[acp]. Tetradecanoyl-[acp] + NAD+ <=> trans-Tetradec-2-enoyl-[acp] + NADH + H+ (R04966, EC 1.3.1.9). Catalysed by enoyl-[acyl-carrier protein] reductase / trans-2-enoyl-CoA reductase (NAD+): fabV.
Tetradecanoyl-[acp] + Malonyl-[acyl-carrier protein] <=> 3-Oxohexadecanoyl-[acp]. Tetradecanoyl-[acp] + Malonyl-[acyl-carrier protein] <=> 3-Oxohexadecanoyl-[acp] + CO2 + Acyl-carrier protein (R04968, EC 2.3.1.179). Catalysed by 3-oxoacyl-[acyl-carrier-protein] synthase II: OG809_05930, OG809_05945, fabF.
3-Oxohexadecanoyl-[acp] <=> (3R)-3-Hydroxypalmitoyl-[acyl-carrier protein]. (3R)-3-Hydroxypalmitoyl-[acyl-carrier protein] + NADP+ <=> 3-Oxohexadecanoyl-[acp] + NADPH + H+ (R04543, EC 1.1.1.100). Catalysed by 3-oxoacyl-[acyl-carrier protein] reductase: OG809_01050, OG809_04655, OG809_09950, OG809_13355, OG809_14480, OG809_21185, fabG, OG809_28800, OG809_29400, OG809_30310, OG809_30555, OG809_30615, OG809_34710, OG809_37900.
trans-Hexadec-2-enoyl-[acp] <=> Hexadecanoyl-[acp]. Hexadecanoyl-[acp] + NAD+ <=> trans-Hexadec-2-enoyl-[acp] + NADH + H+ (R04969, EC 1.3.1.9). Catalysed by enoyl-[acyl-carrier protein] reductase / trans-2-enoyl-CoA reductase (NAD+): fabV.
3-Hydroxypropionyl-CoA <=> Propenoyl-CoA. 3-Hydroxypropionyl-CoA <=> Propenoyl-CoA + H2O (R03045, EC 4.2.1.17). Catalysed by enoyl-CoA hydratase: OG809_40620; 3-hydroxyacyl-CoA dehydrogenase / enoyl-CoA hydratase / 3-hydroxybutyryl-CoA epimerase: OG809_29640.
Long-chain trans-2-enoyl-[acyl-carrier protein] => Long-chain acyl-[acyl-carrier protein]. Long-chain acyl-[acyl-carrier protein] + NAD+ <=> Long-chain trans-2-enoyl-[acyl-carrier protein] + NADH + H+ (R13261, EC 1.3.1.118). Catalysed by meromycolic acid enoyl-[acyl-carrier protein] reductase: fabI (OG809_29440).
Very-long-chain trans-2-enoyl-[acyl-carrier protein] => Very-long-chain acyl-[acyl-carrier protein]. Very-long-chain acyl-[acyl-carrier protein] + NAD+ <=> Very-long-chain trans-2-enoyl-[acyl-carrier protein] + NADH + H+ (R13265, EC 1.3.1.118). Catalysed by meromycolic acid enoyl-[acyl-carrier protein] reductase: fabI.
Ultra-long-chain mono-unsaturated trans-2-enoyl-[acyl-carrier protein] <=> Ultra-long-chain mono-unsaturated acyl-[acyl-carrier protein]. Ultra-long-chain mono-unsaturated acyl-[acyl-carrier protein] + NAD+ <=> Ultra-long-chain mono-unsaturated trans-2-enoyl-[acyl-carrier protein] + NADH + H+ (R13269, EC 1.3.1.118). Catalysed by meromycolic acid enoyl-[acyl-carrier protein] reductase: fabI.
Ultra-long-chain di-unsaturated trans-2-enoyl-[acyl-carrier protein] <=> Ultra-long-chain di-unsaturated acyl-[acyl-carrier protein]. Ultra-long-chain di-unsaturated acyl-[acyl-carrier protein] + NAD+ <=> Ultra-long-chain di-unsaturated trans-2-enoyl-[acyl-carrier protein] + NADH + H+ (R13273, EC 1.3.1.118). Catalysed by meromycolic acid enoyl-[acyl-carrier protein] reductase: fabI.
2-Hydroxymuconate semialdehyde <=> 2-Hydroxymuconate. 2-Hydroxymuconate semialdehyde + NAD+ + H2O <=> 2-Hydroxymuconate + NADH + H+ (R02762, EC 1.2.1.85). Catalysed by aminomuconate-semialdehyde/2-hydroxymuconate-6-semialdehyde dehydrogenase: OG809_02130.
2-Hydroxy-5-methyl-cis,cis-muconic semialdehyde <=> 2-Hydroxy-5-methyl-cis,cis-muconate. 2-Hydroxy-5-methyl-cis,cis-muconic semialdehyde + NAD+ + H2O <=> 2-Hydroxy-5-methyl-cis,cis-muconate + NADH + H+ (R05353, EC 1.2.1.85). Catalysed by aminomuconate-semialdehyde/2-hydroxymuconate-6-semialdehyde dehydrogenase: OG809_02130.
OPC8-CoA <=> trans-2-Enoyl-OPC8-CoA. OPC8-CoA + FAD <=> trans-2-Enoyl-OPC8-CoA + FADH2 (R07888, EC 1.3.3.6). Catalysed by acyl-CoA oxidase: OG809_08340.
3-Oxo-OPC8-CoA <=> OPC6-CoA. OPC6-CoA + Acetyl-CoA <=> CoA + 3-Oxo-OPC8-CoA (R07891, EC 2.3.1.16). Catalysed by acetyl-CoA acyltransferase: OG809_29295.
OPC6-CoA <=> trans-2-Enoyl-OPC6-CoA. OPC6-CoA + FAD <=> trans-2-Enoyl-OPC6-CoA + FADH2 (R07892, EC 1.3.3.6). Catalysed by acyl-CoA oxidase: OG809_08340.

Name of this pathway: Metabolic pathways - Kribbella soli
KEGG pathway ksl01100
